MegaModel for ASV00899;seqs=17749;samples=236 from 1 members (ModelSEED/MicrobiomeNotebooks): Histidine metabolism
Organism: an organism or community that the file does not name
3 reactions and 3 genes.
The model file names no subsystems; reactions are grouped by the subsystem or pathway that their identifiers have in BiGG, VMH, KEGG or MetaCyc, so a group may be only a fragment of its pathway.

reaction | equation | compartment | EC | gene rule | PMID
formimidoylglutamase | N-Formimidoyl-L-glutamate + H2O + H+ -> Formamide + L-glutamate | cytosol | 3.5.3.8 | g.209880.CDS.669 | -
Imidazole Acetaldeyde Dehydrogenase | imidazole-4-acetaldehyde + H2O + NAD+ -> imidazol-4-ylacetate + 2 H+ + NADH | cytosol | 1.2.1.3 | g.209880.CDS.1314 | -
Phosphoribosylpyrophosphate Synthetase | ATP + alpha-D-Ribose 5-phosphate <-> AMP + H+ + 5-Phospho-alpha-D-ribose 1-diphosphate | cytosol | 2.7.6.1 | g.209880.CDS.463 | -

Genes: g.209880.CDS.669, g.209880.CDS.1314, g.209880.CDS.463